Valine, leucine and isoleucine degradation in an organism or community that the file does not name
Subsystem of PSTv4 (gregmedlock/psy_recon), a genome-scale metabolic model of an organism or community that the file does not name. It holds 5 reactions and 3 genes.
The model file names no subsystems; reactions are grouped by the subsystem or pathway that their identifiers have in BiGG, VMH, KEGG or MetaCyc, so a group may be only a fragment of its pathway.

reaction | equation | compartment | EC | gene rule | PMID
rxn00806_c: L-Leucine:2-oxoglutarate aminotransferase | L-Leucine + 2-Oxoglutarate <=> 4MOP + L-Glutamate | cytosol | 2.6.1.42, 2.6.1.6, 2.6.1.67 | PSPTO_1332 | -
rxn00903_c: L-Valine:2-oxoglutarate aminotransferase | L-Valine + 2-Oxoglutarate <=> 3-Methyl-2-oxobutanoate + L-Glutamate | cytosol | 2.6.1.42, 2.6.1.6 | PSPTO_1332 | -
rxn01575_c: L-Isoleucine:2-oxoglutarate aminotransferase | L-Isoleucine + 2-Oxoglutarate <=> 3MOP + L-Glutamate | cytosol | 2.6.1.42 | PSPTO_1332 | -
rxn02925_c: L-Alanine:3-oxopropanoate aminotransferase | 3-Oxo-2-methylpropanoate + L-Alanine <=> L-3-Amino-isobutyrate + Pyruvate | cytosol | 2.6.1.18 | PSPTO_0774 | -
rxn02866_c: 3-Methylbutanoyl-CoA:(acceptor) 2,3-oxidoreductase | Dimethylacryloyl-CoA + FADH2 => Isovaleryl-CoA + FAD + H+ | cytosol | 1.3.8.4, 1.3.99.10, 1.3.99.3 | PSPTO_2739 | -